# Metabolic pathways - Staphylococcus saprophyticus (part 5 of 6)
KEGG pathway ssp01100
Organism: Staphylococcus saprophyticus (Prokaryotes > Bacteria > Bacilli > Staphylococcus)
Projected from a reference pathway through KEGG orthologs, so not all of it need apply to this organism.

Further reactions
* Guanosine 3'-diphosphate 5'-triphosphate <=> Guanosine 3',5'-bis(diphosphate). Guanosine 3'-diphosphate 5'-triphosphate + H2O <=> Guanosine 3',5'-bis(diphosphate) + Orthophosphate (R03409, EC 3.6.1.11, 3.6.1.40). Catalysed by exopolyphosphatase / guanosine-5'-triphosphate,3'-diphosphate pyrophosphatase: SSP0434.
* Guanosine 3',5'-bis(diphosphate) <=> GDP. Guanosine 3',5'-bis(diphosphate) + H2O <=> GDP + Diphosphate (R00336, EC 3.1.7.2). Catalysed by GTP diphosphokinase / guanosine-3',5'-bis(diphosphate) 3'-diphosphatase: SSP1125.
* GDP <=> GTP. GTP + Pyruvate <=> GDP + Phosphoenolpyruvate (R00430, EC 2.7.1.40). Catalysed by pyruvate kinase: SSP1069.
* Guanine <=> GMP. GMP + Diphosphate <=> Guanine + 5-Phospho-alpha-D-ribose 1-diphosphate (R01229, EC 2.4.2.22, 2.4.2.8). Catalysed by hypoxanthine phosphoribosyltransferase: SSP2246; xanthine phosphoribosyltransferase: SSP2325.
* Xanthine <=> Xanthosine 5'-phosphate. Xanthosine 5'-phosphate + Diphosphate <=> Xanthine + 5-Phospho-alpha-D-ribose 1-diphosphate (R02142, EC 2.4.2.22, 2.4.2.8). Catalysed by hypoxanthine phosphoribosyltransferase: SSP2246; xanthine phosphoribosyltransferase: SSP2325.
* Xanthosine <=> Xanthine. Xanthosine + Orthophosphate <=> Xanthine + alpha-D-Ribose 1-phosphate (R02297, EC 2.4.2.1). Catalysed by purine-nucleoside phosphorylase: SSP0746.
* dGTP <=> dGMP. dGTP + H2O <=> dGMP + Diphosphate (R01855, EC 3.6.1.-). Catalysed by XTP/dITP diphosphohydrolase: SSP1644.
* Deoxyguanosine <=> dGMP. ATP + Deoxyguanosine <=> ADP + dGMP (R01967, EC 2.7.1.113). Catalysed by deoxyguanosine kinase: SSP2157.
* Deoxyguanosine <=> Guanine. Deoxyguanosine + Orthophosphate <=> Guanine + 2-Deoxy-D-ribose 1-phosphate (R01969, EC 2.4.2.1). Catalysed by purine-nucleoside phosphorylase: SSP0746.
* GTP <=> dGTP. GTP + Formate <=> dGTP + CO2 + H2O (R11633, EC 1.1.98.6). Catalysed by ribonucleoside-triphosphate reductase (formate): SSP0144.
* Dihydrofolate <=> Folate. Dihydrofolate + NAD+ <=> Folate + NADH + H+ (R02235, EC 1.5.1.3). Catalysed by dihydrofolate reductase: SSP1313.
* Folate <=> Tetrahydrofolate. Tetrahydrofolate + 2 NAD+ <=> Folate + 2 NADH + 2 H+ (R00937, EC 1.5.1.3). Catalysed by dihydrofolate reductase: SSP1313.
* Tetrahydrofolate <=> 10-Formyltetrahydrofolate. 10-Formyltetrahydrofolate + H2O <=> Formate + Tetrahydrofolate (R00944, EC 3.5.1.10). Catalysed by formyltetrahydrofolate deformylase: SSP0951.
* Folinic acid <=> 5,10-Methenyltetrahydrofolate. ATP + Folinic acid + H+ <=> ADP + Orthophosphate + 5,10-Methenyltetrahydrofolate (R02301, EC 6.3.3.2). Catalysed by 5-formyltetrahydrofolate cyclo-ligase: SSP1206.
* Tetrahydrofolate <=> 10-Formyltetrahydrofolate. L-Methionyl-tRNA + 10-Formyltetrahydrofolate <=> Tetrahydrofolate + N-Formylmethionyl-tRNA (R03940, EC 2.1.2.9). Catalysed by methionyl-tRNA formyltransferase: SSP1556.
* Tetrahydrofolate <=> 5,10-Methenyltetrahydrofolate. 5'-Phosphoribosylglycinamide + 5,10-Methenyltetrahydrofolate + H2O <=> 5'-Phosphoribosyl-N-formylglycinamide + Tetrahydrofolate (R04326, EC 2.1.2.2). Catalysed by phosphoribosylglycinamide formyltransferase 1: SSP1718.
* Folate <=> Tetrahydrofolate. Tetrahydrofolate + 2 NADP+ <=> Folate + 2 NADPH + 2 H+ (R00940, EC 1.5.1.3). Catalysed by dihydrofolate reductase: SSP1313.
* Dihydrofolate <=> Folate. Dihydrofolate + NADP+ <=> Folate + NADPH + H+ (R02236, EC 1.5.1.3). Catalysed by dihydrofolate reductase: SSP1313.
* L-Methionine <=> Methanethiol. O-Acetyl-L-homoserine + Methanethiol <=> L-Methionine + Acetate (R00651, EC 2.5.1.49). Catalysed by O-acetylhomoserine (thiol)-lyase: SSP0251.
* P1,P4-Bis(5'-adenosyl)tetraphosphate <=> ADP. P1,P4-Bis(5'-adenosyl)tetraphosphate + H2O <=> 2 ADP (R00125, EC 3.6.1.41). Catalysed by bis(5'-nucleosyl)-tetraphosphatase (symmetrical): SSP1165.
* Adenosine <=> Adenine. Adenosine + Orthophosphate <=> Adenine + alpha-D-Ribose 1-phosphate (R01561, EC 2.4.2.1). Catalysed by purine-nucleoside phosphorylase: SSP0746; purine-nucleoside/S-methyl-5'-thioadenosine phosphorylase / adenosine deaminase: SSP1584.
* AMP <=> Adenine. AMP + Diphosphate <=> Adenine + 5-Phospho-alpha-D-ribose 1-diphosphate (R00190, EC 2.4.2.7). Catalysed by adenine phosphoribosyltransferase: SSP1124.
* dATP <=> dADP. dATP + Pyruvate <=> dADP + Phosphoenolpyruvate (R01138, EC 2.7.1.40). Catalysed by pyruvate kinase: SSP1069.
* dADP <=> dAMP. ATP + dAMP <=> ADP + dADP (R01547, EC 2.7.4.3). Catalysed by adenylate kinase: SSP0684.
* Deoxyadenosine <=> Deoxyinosine. Deoxyadenosine + H2O <=> Deoxyinosine + Ammonia (R02556, EC 3.5.4.4). Catalysed by adenosine deaminase: SSP2398.
* Deoxyadenosine <=> Adenine. Deoxyadenosine + Orthophosphate <=> Adenine + 2-Deoxy-D-ribose 1-phosphate (R02557, EC 2.4.2.1). Catalysed by purine-nucleoside phosphorylase: SSP0746.
* dAMP <=> Deoxyadenosine. ATP + Deoxyadenosine <=> ADP + dAMP (R02089, EC 2.7.1.76). Catalysed by deoxyadenosine/deoxycytidine kinase: SSP2158.
* ATP <=> dATP. ATP + Formate <=> dATP + CO2 + H2O (R11634, EC 1.1.98.6). Catalysed by ribonucleoside-triphosphate reductase (formate): SSP0144.
* Methanesulfonic acid <=> Sulfite. Methanesulfonic acid + Reduced FMN + Oxygen <=> FMN + Sulfite + H2O + Formaldehyde (R10206, EC 1.14.14.34, 1.14.14.5). Catalysed by FMN reductase: SSP0226.
* L-Methionine <=> L-Methionine S-oxide. L-Methionine + Thioredoxin disulfide + H2O <=> L-Methionine S-oxide + Thioredoxin (R02025, EC 1.8.4.14). Catalysed by L-methionine (R)-S-oxide reductase: SSP1045.
* 1-(5'-Phosphoribosyl)-5-amino-4-imidazolecarboxamide <=> 5-Amino-4-imidazolecarboxyamide. 1-(5'-Phosphoribosyl)-5-amino-4-imidazolecarboxamide + Diphosphate <=> 5-Amino-4-imidazolecarboxyamide + 5-Phospho-alpha-D-ribose 1-diphosphate (R04378, EC 2.4.2.7). Catalysed by adenine phosphoribosyltransferase: SSP1124.
* Hypoxanthine <=> Deoxyinosine. Deoxyinosine + Orthophosphate <=> Hypoxanthine + 2-Deoxy-D-ribose 1-phosphate (R02748, EC 2.4.2.1). Catalysed by purine-nucleoside phosphorylase: SSP0746.
* IMP <=> Hypoxanthine. IMP + Diphosphate <=> Hypoxanthine + 5-Phospho-alpha-D-ribose 1-diphosphate (R01132, EC 2.4.2.8). Catalysed by hypoxanthine phosphoribosyltransferase: SSP2246.
* IMP <=> GMP. IMP + Ammonia + NADP+ <=> GMP + NADPH + H+ (R01134, EC 1.7.1.7). Catalysed by GMP reductase: SSP1420.
* Dimethylallyl diphosphate <=> tRNA containing 6-isopentenyladenosine. Dimethylallyl diphosphate + tRNA adenine <=> Diphosphate + tRNA containing 6-isopentenyladenosine (R01122, EC 2.5.1.75). Catalysed by tRNA dimethylallyltransferase: SSP1457.
* 3-Methyl-2-oxobutanoic acid <=> [Dihydrolipoyllysine-residue (2-methylpropanoyl)transferase] S-(2-methylpropanoyl)dihydrolipoyllysine. 3-Methyl-2-oxobutanoic acid + Enzyme N6-(lipoyl)lysine <=> [Dihydrolipoyllysine-residue (2-methylpropanoyl)transferase] S-(2-methylpropanoyl)dihydrolipoyllysine + CO2 (R01701, EC 1.2.4.4). Catalysed by 2-oxoisovalerate dehydrogenase E1 component subunit alpha: SSP1238; 2-oxoisovalerate dehydrogenase E1 component subunit beta: SSP1239.
* 2-Oxobutanoate <=> 2-(alpha-Hydroxypropyl)thiamine diphosphate. 2-Oxobutanoate + Thiamin diphosphate <=> 2-(alpha-Hydroxypropyl)thiamine diphosphate + CO2 (R10996, EC 1.2.4.4). Catalysed by 2-oxoisovalerate dehydrogenase E1 component subunit alpha: SSP1238; 2-oxoisovalerate dehydrogenase E1 component subunit beta: SSP1239.
* 2-(alpha-Hydroxypropyl)thiamine diphosphate <=> Enzyme N6-(S-propyldihydrolipoyl)lysine. 2-(alpha-Hydroxypropyl)thiamine diphosphate + Enzyme N6-(lipoyl)lysine <=> Enzyme N6-(S-propyldihydrolipoyl)lysine + Thiamin diphosphate (R10997, EC 1.2.4.4). Catalysed by 2-oxoisovalerate dehydrogenase E1 component subunit alpha: SSP1238; 2-oxoisovalerate dehydrogenase E1 component subunit beta: SSP1239.
* (S)-3-Methyl-2-oxopentanoic acid <=> [Dihydrolipoyllysine-residue (2-methylpropanoyl)transferase] S-(2-methylbutanoyl)dihydrolipoyllysine. (S)-3-Methyl-2-oxopentanoic acid + Enzyme N6-(lipoyl)lysine <=> [Dihydrolipoyllysine-residue (2-methylpropanoyl)transferase] S-(2-methylbutanoyl)dihydrolipoyllysine + CO2 (R04225, EC 1.2.4.4). Catalysed by 2-oxoisovalerate dehydrogenase E1 component subunit alpha: SSP1238; 2-oxoisovalerate dehydrogenase E1 component subunit beta: SSP1239.
* (S)-2-Methylbutanoyl-CoA <=> [Dihydrolipoyllysine-residue (2-methylpropanoyl)transferase] S-(2-methylbutanoyl)dihydrolipoyllysine. (S)-2-Methylbutanoyl-CoA + Enzyme N6-(dihydrolipoyl)lysine <=> CoA + [Dihydrolipoyllysine-residue (2-methylpropanoyl)transferase] S-(2-methylbutanoyl)dihydrolipoyllysine (R03174, EC 2.3.1.168). Catalysed by 2-oxoisovalerate dehydrogenase E2 component (dihydrolipoyl transacylase): SSP1240.
* D-Fructose <=> D-Fructose 6-phosphate. ATP + D-Fructose <=> ADP + D-Fructose 6-phosphate (R00760, EC 2.7.1.4). Catalysed by fructokinase: SSP0838.
* D-Fructose 1-phosphate <=> Glycerone phosphate. D-Fructose 1-phosphate <=> Glycerone phosphate + D-Glyceraldehyde (R02568, EC 4.1.2.13). Catalysed by fructose-bisphosphate aldolase, class I: SSP0191; fructose-bisphosphate aldolase, class II: SSP0759.
* D-Fructose 1-phosphate <=> D-Fructose 1,6-bisphosphate. ATP + D-Fructose 1-phosphate <=> ADP + D-Fructose 1,6-bisphosphate (R13203, EC 2.7.1.56). Catalysed by 1-phosphofructokinase: SSP2018.
* D-Fructose <=> D-Fructose 1-phosphate. Protein N(pi)-phospho-L-histidine + D-Fructose <=> Protein histidine + D-Fructose 1-phosphate (R03232, EC 2.7.1.202). Catalysed by fructose PTS system EIIBC or EIIC component: SSP2017.
* alpha-D-Glucose <=> beta-D-Glucose (R01602, EC 5.1.3.3). Catalysed by aldose 1-epimerase: SSP0566.
* beta-D-Glucose <=> beta-D-Glucose 6-phosphate. ATP + beta-D-Glucose <=> ADP + beta-D-Glucose 6-phosphate (R01600, EC 2.7.1.2). Catalysed by glucokinase: SSP1209.
* alpha-D-Glucose 6-phosphate <=> alpha-D-Glucose. Protein N(pi)-phospho-L-histidine + D-Glucose <=> Protein histidine + alpha-D-Glucose 6-phosphate (R02738, EC 2.7.1.199). Catalysed by sugar PTS system EIIA component: SSP1317; maltose/glucose PTS system EIICB component: SSP0234; glucose PTS system EIICBA or EIICB component: SSP0336.
* Cytidine <=> Uridine. Cytidine + H2O <=> Uridine + Ammonia (R01878, EC 3.5.4.5). Catalysed by cytidine deaminase: SSP1188.
* Cytidine <=> Cytosine. Cytidine + Orthophosphate <=> Cytosine + alpha-D-Ribose 1-phosphate (R02296, EC 2.4.2.2). Catalysed by pyrimidine-nucleoside phosphorylase: SSP0748.
* CMP <=> Cytidine. ATP + Cytidine <=> ADP + CMP (R00513, EC 2.7.1.48). Catalysed by uridine kinase: SSP1150.
* CMP <=> Cytidine. UTP + Cytidine <=> UDP + CMP (R00516). Catalysed by uridine kinase: SSP1150.
* CMP <=> Cytidine. GTP + Cytidine <=> GDP + CMP (R00517, EC 2.7.1.48). Catalysed by uridine kinase: SSP1150.
* CMP <=> Cytidine. dATP + Cytidine <=> dADP + CMP (R01548). Catalysed by uridine kinase: SSP1150.
* CMP <=> Cytidine. dGTP + Cytidine <=> dGDP + CMP (R02091). Catalysed by uridine kinase: SSP1150.
* CMP <=> Cytidine. dCTP + Cytidine <=> dCDP + CMP (R02371). Catalysed by uridine kinase: SSP1150.
* CMP <=> Cytidine. dUTP + Cytidine <=> dUDP + CMP (R02372). Catalysed by uridine kinase: SSP1150.
* CDP <=> CMP. ATP + CMP <=> ADP + CDP (R00512, EC 2.7.4.25). Catalysed by CMP/dCMP kinase: SSP1269.
* dUDP <=> dUMP. ATP + dUMP <=> ADP + dUDP (R02098, EC 2.7.4.9). Catalysed by dTMP kinase: SSP2274.
* dUMP <=> dCMP. dCMP + H2O <=> dUMP + Ammonia (R01663, EC 3.5.4.12). Catalysed by dCMP deaminase: SSP1169.
* dUTP <=> UTP. UTP + Formate <=> dUTP + CO2 + H2O (R11635, EC 1.1.98.6). Catalysed by ribonucleoside-triphosphate reductase (formate): SSP0144.
* CTP <=> dCTP. CTP + Formate <=> dCTP + CO2 + H2O (R11636, EC 1.1.98.6). Catalysed by ribonucleoside-triphosphate reductase (formate): SSP0144.
* D-Lysine <=> 6-Amino-2-oxohexanoate. D-Lysine + 2-Oxo acid <=> 6-Amino-2-oxohexanoate + D-Amino acid (R02851, EC 2.6.1.21). Catalysed by D-alanine transaminase: SSP1013.
* D-Serine <=> Pyruvate. D-Serine <=> Pyruvate + Ammonia (R00221, EC 4.3.1.18). Catalysed by D-serine dehydratase: SSP0432.
* L-Serine <=> Dehydroalanine. L-Serine <=> Dehydroalanine + H2O (R00590, EC 4.3.1.17). Catalysed by L-serine dehydratase: SSP1544, SSP1545.
* L-Serine <=> 5,10-Methylenetetrahydromethanopterin. L-Serine + 5,6,7,8-Tetrahydromethanopterin <=> 5,10-Methylenetetrahydromethanopterin + Glycine + H2O (R09099, EC 2.1.2.1). Catalysed by glycine hydroxymethyltransferase: SSP0771.
* Uroporphyrinogen I <=> Coproporphyrinogen I. Uroporphyrinogen I <=> Coproporphyrinogen I + 4 CO2 (R04972, EC 4.1.1.37). Catalysed by uroporphyrinogen decarboxylase: SSP0965.
* Heme <=> Heme O. Heme + H2O + trans,trans-Farnesyl diphosphate <=> Heme O + Diphosphate (R07411, EC 2.5.1.141). Catalysed by heme o synthase: SSP1673.
* Heme O <=> Heme A. Heme O + H2O + 2 Acceptor <=> Heme A + 2 Reduced acceptor (R07412, EC 1.17.99.9). Catalysed by heme a synthase: SSP1674.
* Hydroxyproline <=> L-1-Pyrroline-3-hydroxy-5-carboxylate. Hydroxyproline + NAD+ <=> L-1-Pyrroline-3-hydroxy-5-carboxylate + NADH + H+ (R03291, EC 1.5.1.2). Catalysed by pyrroline-5-carboxylate reductase: SSP1250.
* Hydroxyproline <=> L-1-Pyrroline-3-hydroxy-5-carboxylate. Hydroxyproline + NADP+ <=> L-1-Pyrroline-3-hydroxy-5-carboxylate + NADPH + H+ (R03293, EC 1.5.1.2). Catalysed by pyrroline-5-carboxylate reductase: SSP1250.
* alpha-D-Ribose 1-phosphate <=> D-Ribose 5-phosphate (R01057, EC 5.4.2.2, 5.4.2.7). Catalysed by phosphoglucomutase: SSP1737; phosphopentomutase: SSP0749.
* UMP <=> Uracil. UMP + Diphosphate <=> Uracil + 5-Phospho-alpha-D-ribose 1-diphosphate (R00966, EC 2.4.2.9). Catalysed by uracil phosphoribosyltransferase: SSP0772; pyrimidine operon attenuation protein / uracil phosphoribosyltransferase: SSP1574.
* UMP <=> Uridine. UTP + Uridine <=> UDP + UMP (R00967). Catalysed by uridine kinase: SSP1150.
* UMP <=> Uridine. GTP + Uridine <=> GDP + UMP (R00968, EC 2.7.1.48). Catalysed by uridine kinase: SSP1150.
* UMP <=> Uridine. ITP + Uridine <=> IDP + UMP (R00970). Catalysed by uridine kinase: SSP1150.
* UMP <=> Uridine. dGTP + Uridine <=> dGDP + UMP (R01880). Catalysed by uridine kinase: SSP1150.
* UMP <=> Uridine. dTTP + Uridine <=> dTDP + UMP (R02097). Catalysed by uridine kinase: SSP1150.
* UMP <=> Uridine. dCTP + Uridine <=> dCDP + UMP (R02327). Catalysed by uridine kinase: SSP1150.
* UMP <=> Uridine. dUTP + Uridine <=> dUDP + UMP (R02332). Catalysed by uridine kinase: SSP1150.
* Thiamin diphosphate <=> Thiamin monophosphate. Thiamin diphosphate + H2O <=> Thiamin monophosphate + Orthophosphate (R00615, EC 3.6.1.-). Catalysed by ribosome biogenesis GTPase / thiamine phosphate phosphatase: SSP1551.
* Thiamin diphosphate <=> Thiamin triphosphate. Thiamin diphosphate + ADP <=> Thiamin triphosphate + AMP (R11319, EC 2.7.4.3). Catalysed by adenylate kinase: SSP0684.
* Inositol 1-phosphate <=> myo-Inositol. Inositol 1-phosphate + H2O <=> myo-Inositol + Orthophosphate (R01185, EC 3.1.3.25). Catalysed by myo-inositol-1(or 4)-monophosphatase: SSP0599, SSP1682.
* Links Menaquinol and Menaquinone. 2 Menaquinol + Oxygen + n H+ <=> 2 Menaquinone + 2 H2O + n H+ (R09492, EC 7.1.1.5). Catalysed by cytochrome aa3-600 menaquinol oxidase subunit II: SSP1730; cytochrome aa3-600 menaquinol oxidase subunit I: SSP1731; cytochrome aa3-600 menaquinol oxidase subunit III: SSP1732; cytochrome aa3-600 menaquinol oxidase subunit IV: SSP1733.
* 2-Polyprenyl-6-methoxy-1,4-benzoquinone <=> 2-Polyprenyl-3-methyl-6-methoxy-1,4-benzoquinone. 2-Polyprenyl-6-methoxy-1,4-benzoquinone + S-Adenosyl-L-methionine <=> 2-Polyprenyl-3-methyl-6-methoxy-1,4-benzoquinone + S-Adenosyl-L-homocysteine (R08774). Catalysed by demethylmenaquinone methyltransferase / 2-methoxy-6-polyprenyl-1,4-benzoquinol methylase: SSP1275.
* Links Ubiquinol and Ubiquinone. 2 Ubiquinol + Oxygen + 4 H+ <=> 2 Ubiquinone + 2 H2O + 4 H+ (R11325, EC 7.1.1.7). Catalysed by cytochrome bd ubiquinol oxidase subunit I: SSP1705; cytochrome bd ubiquinol oxidase subunit II: SSP1704.
* L-Homocysteine <=> Hydrogen sulfide. L-Homocysteine + H2O <=> Hydrogen sulfide + Ammonia + 2-Oxobutanoate (R01283, EC 4.4.1.2). Catalysed by cystathionine gamma-lyase / homocysteine desulfhydrase: SSP0253.
* L-Homocysteine <=> L-Methionine. S-Methyl-L-methionine + L-Homocysteine <=> 2 L-Methionine (R11063, EC 2.1.1.10). Catalysed by homocysteine S-methyltransferase: SSP2172.
* UDP-N-acetylmuramoyl-L-alanyl-gamma-D-glutamyl-meso-2,6-diaminopimelate <=> UDP-N-acetylmuramoyl-L-alanyl-D-glutamyl-6-carboxy-L-lysyl-D-alanyl-D-alanine. ATP + UDP-N-acetylmuramoyl-L-alanyl-gamma-D-glutamyl-meso-2,6-diaminopimelate + D-Alanyl-D-alanine <=> ADP + Orthophosphate + UDP-N-acetylmuramoyl-L-alanyl-D-glutamyl-6-carboxy-L-lysyl-D-alanyl-D-alanine (R04617, EC 6.3.2.10). Catalysed by UDP-N-acetylmuramoyl-tripeptide--D-alanyl-D-alanine ligase: SSP0801.
* UDP-N-acetylmuramoyl-L-alanyl-D-glutamyl-6-carboxy-L-lysyl-D-alanyl-D-alanine <=> Undecaprenyl-diphospho-N-acetylmuramoyl-L-alanyl-D-glutamyl-meso-2,6-diaminopimeloyl-D-alanyl-D-alanine. UDP-N-acetylmuramoyl-L-alanyl-D-glutamyl-6-carboxy-L-lysyl-D-alanyl-D-alanine + di-trans,poly-cis-Undecaprenyl phosphate <=> UMP + Undecaprenyl-diphospho-N-acetylmuramoyl-L-alanyl-D-glutamyl-meso-2,6-diaminopimeloyl-D-alanyl-D-alanine (R05630, EC 2.7.8.13). Catalysed by phospho-N-acetylmuramoyl-pentapeptide-transferase: SSP1589.
* Undecaprenyl-diphospho-N-acetylmuramoyl-L-alanyl-D-glutamyl-meso-2,6-diaminopimeloyl-D-alanyl-D-alanine <=> Undecaprenyl-diphospho-N-acetylmuramoyl-(N-acetylglucosamine)-L-alanyl-D-glutamyl-meso-2,6-diaminopimeloyl-D-alanyl-D-alanine. Undecaprenyl-diphospho-N-acetylmuramoyl-L-alanyl-D-glutamyl-meso-2,6-diaminopimeloyl-D-alanyl-D-alanine + UDP-N-acetyl-alpha-D-glucosamine <=> Undecaprenyl-diphospho-N-acetylmuramoyl-(N-acetylglucosamine)-L-alanyl-D-glutamyl-meso-2,6-diaminopimeloyl-D-alanyl-D-alanine + UDP (R05032, EC 2.4.1.227). Catalysed by UDP-N-acetylglucosamine--N-acetylmuramyl-(pentapeptide) pyrophosphoryl-undecaprenol N-acetylglucosamine transferase: SSP1321.
* Sucrose <=> D-Glucose + D-Fructose. Sucrose + H2O <=> D-Fructose + D-Glucose (R00801, EC 3.2.1.20, 3.2.1.26). Catalysed by alpha-glucosidase: SSP1246; beta-fructofuranosidase: SSP0837.
* alpha,alpha'-Trehalose 6-phosphate <=> D-Glucose. H2O + alpha,alpha'-Trehalose 6-phosphate <=> D-Glucose + D-Glucose 6-phosphate (R00837, EC 3.2.1.93). Catalysed by trehalose-6-phosphate hydrolase: SSP2281.
* D-Glucuronolactone <=> D-Glucarate. D-Glucuronolactone + NAD+ + 2 H2O <=> D-Glucarate + NADH + H+ (R02957, EC 1.2.1.3). Catalysed by aldehyde dehydrogenase (NAD+): SSP0762.
* O-Succinyl-L-homoserine <=> 2-Oxobutanoate. O-Succinyl-L-homoserine + H2O <=> 2-Oxobutanoate + Succinate + Ammonia (R00999, EC 2.5.1.48). Catalysed by cystathionine gamma-synthase: SSP2413.
* O-Succinyl-L-homoserine <=> L-Homocysteine. O-Succinyl-L-homoserine + Hydrogen sulfide <=> L-Homocysteine + Succinate (R01288, EC 2.5.1.48). Catalysed by cystathionine gamma-synthase: SSP2413.
* Indole-3-acetaldehyde <=> Indole-3-acetate. Indole-3-acetaldehyde + NAD+ + H2O <=> Indole-3-acetate + NADH + H+ (R02678, EC 1.2.1.3). Catalysed by aldehyde dehydrogenase (NAD+): SSP0762.
* 3-Hydroxyanthranilate <=> Cinnavalininate. 2 3-Hydroxyanthranilate + 4 Oxygen <=> Cinnavalininate + 2 Superoxide + 2 Hydrogen peroxide + 2 H+ (R02670, EC 1.11.1.6). Catalysed by catalase: SSP1432.
* Nicotinate D-ribonucleotide <=> Nicotinate. Nicotinate D-ribonucleotide + Diphosphate + ADP + Orthophosphate <=> Nicotinate + 5-Phospho-alpha-D-ribose 1-diphosphate + ATP + H2O + H+ (R01724, EC 6.3.4.21). Catalysed by nicotinate phosphoribosyltransferase: SSP0878.
* Nicotinate D-ribonucleoside <=> Nicotinate. Nicotinate D-ribonucleoside + Orthophosphate <=> Nicotinate + alpha-D-Ribose 1-phosphate + H+ (R02295, EC 2.4.2.1). Catalysed by purine-nucleoside phosphorylase: SSP0746.
* NAD+ <=> NADP+. ATP + NAD+ <=> ADP + NADP+ (R00104, EC 2.7.1.23). Catalysed by NAD+ kinase: SSP1778.
* NAD+ <=> Nicotinamide. NAD+ + Histone N6-acetyl-L-lysine + H2O <=> Nicotinamide + Histone-L-lysine + O-Acetyl-ADP-ribose + H+ (R10633, EC 2.3.1.286). Catalysed by NAD-dependent protein deacetylase/lipoamidase: SSP0092.
* NAD+ <=> Nicotinamide. NAD+ + Protein N6-acetyl-L-lysine + H2O <=> Nicotinamide + Protein lysine + O-Acetyl-ADP-ribose + H+ (R10634, EC 2.3.1.286). Catalysed by NAD-dependent protein deacetylase/lipoamidase: SSP0092.
* dGDP <=> dGTP. dGTP + Pyruvate <=> dGDP + Phosphoenolpyruvate (R01858, EC 2.7.1.40). Catalysed by pyruvate kinase: SSP1069.
* dGDP <=> dGMP. ATP + dGMP <=> ADP + dGDP (R02090, EC 2.7.4.8). Catalysed by guanylate kinase: SSP1562.
* dCDP <=> dCMP. ATP + dCMP <=> ADP + dCDP (R01665, EC 2.7.4.25). Catalysed by CMP/dCMP kinase: SSP1269.
* Links Enzyme N6-(lipoyl)lysine + 4-Methyl-2-oxopentanoate and [Dihydrolipoyllysine-residue (2-methylpropanoyl)transferase] S-(3-methylbutanoyl)dihydrolipoyllysine. 4-Methyl-2-oxopentanoate + Enzyme N6-(lipoyl)lysine <=> [Dihydrolipoyllysine-residue (2-methylpropanoyl)transferase] S-(3-methylbutanoyl)dihydrolipoyllysine + CO2 (R01702, EC 1.2.4.4). Catalysed by 2-oxoisovalerate dehydrogenase E1 component subunit alpha: SSP1238; 2-oxoisovalerate dehydrogenase E1 component subunit beta: SSP1239.
* L-Alanine <=> Pyruvate. L-Alanine + NAD+ + H2O <=> Pyruvate + Ammonia + NADH + H+ (R00396, EC 1.4.1.1). Catalysed by alanine dehydrogenase: SSP1057.
* L-Alanine <=> D-Alanine (R00401, EC 5.1.1.1). Catalysed by alanine racemase: SSP0807, SSP1351.
* 2,3-Dihydroxytoluene <=> 2-Hydroxy-6-keto-2,4-heptadienoate. 2,3-Dihydroxytoluene + Oxygen <=> 2-Hydroxy-6-keto-2,4-heptadienoate (R04089, EC 1.13.11.2). Catalysed by catechol 2,3-dioxygenase: SSP0383, SSP1577.
* Formate <=> CO2. Formate + NAD+ <=> H+ + CO2 + NADH (R00519, EC 1.17.1.9). Catalysed by formate dehydrogenase: SSP2393; formate dehydrogenase major subunit: SSP0601.
* N(omega)-Hydroxyarginine <=> Nitric oxide. 2 N(omega)-Hydroxyarginine + Reduced flavodoxin + 2 Oxygen <=> 2 L-Citrulline + 2 Nitric oxide + Oxidized flavodoxin + 2 H2O (R11713, EC 1.14.14.47). Catalysed by nitric-oxide synthase, bacterial: SSP0877.
* D-Arginine <=> 5-Guanidino-2-oxopentanoate. D-Arginine + 2-Oxo acid <=> 5-Guanidino-2-oxopentanoate + D-Amino acid (R02924, EC 2.6.1.21). Catalysed by D-alanine transaminase: SSP1013.
* L-Arginine <=> N(omega)-Hydroxyarginine. 2 L-Arginine + 2 Reduced flavodoxin + 2 Oxygen <=> 2 N(omega)-Hydroxyarginine + 2 Oxidized flavodoxin + 2 H2O (R11712, EC 1.14.14.47). Catalysed by nitric-oxide synthase, bacterial: SSP0877.
* L-Citrulline <=> L-Arginine. 2 L-Arginine + 3 Reduced flavodoxin + 4 Oxygen <=> 2 L-Citrulline + 2 Nitric oxide + 3 Oxidized flavodoxin + 4 H2O (R11711, EC 1.14.14.47). Catalysed by nitric-oxide synthase, bacterial: SSP0877.
* Indole <=> L-Tryptophan. L-Serine + Indole <=> L-Tryptophan + H2O (R00674, EC 4.2.1.20). Catalysed by tryptophan synthase alpha chain: SSP1373; tryptophan synthase beta chain: SSP1374.
* Pyridoxamine phosphate <=> Pyridoxamine. ATP + Pyridoxamine <=> ADP + Pyridoxamine phosphate (R02493, EC 2.7.1.35). Catalysed by pyridoxine kinase: SSP2135.
* D-Glucono-1,5-lactone <=> beta-D-Glucose. beta-D-Glucose + NAD+ <=> D-Glucono-1,5-lactone + NADH + H+ (R01520, EC 1.1.1.47). Catalysed by glucose 1-dehydrogenase: SSP0656.
* D-Glucono-1,5-lactone <=> beta-D-Glucose. beta-D-Glucose + NADP+ <=> D-Glucono-1,5-lactone + NADPH + H+ (R01521, EC 1.1.1.47). Catalysed by glucose 1-dehydrogenase: SSP0656.
* D-Gluconic acid <=> 6-Phospho-D-gluconate. ATP + D-Gluconic acid <=> ADP + 6-Phospho-D-gluconate (R01737, EC 2.7.1.12). Catalysed by gluconokinase: SSP0411.
* 2-Dehydro-3-deoxy-D-gluconate <=> (4S)-4,6-Dihydroxy-2,5-dioxohexanoate. 2-Dehydro-3-deoxy-D-gluconate + NAD+ <=> (4S)-4,6-Dihydroxy-2,5-dioxohexanoate + NADH + H+ (R01542, EC 1.1.1.127). Catalysed by 2-dehydro-3-deoxy-D-gluconate 5-dehydrogenase: SSP0414.
* O-Phospho-L-serine <=> L-Cysteine. O-Phospho-L-serine + Hydrogen sulfide <=> L-Cysteine + Orthophosphate (R07274, EC 2.5.1.47). Catalysed by cysteine synthase: SSP2243.
* Thiamine <=> 5-(2-Hydroxyethyl)-4-methylthiazole + 4-Amino-5-hydroxymethyl-2-methylpyrimidine. Thiamine + H2O <=> 4-Amino-5-hydroxymethyl-2-methylpyrimidine + 5-(2-Hydroxyethyl)-4-methylthiazole + H+ (R02133, EC 3.5.99.2). Catalysed by thiaminase (transcriptional activator TenA): SSP0789.
* 4-Amino-5-aminomethyl-2-methylpyrimidine <=> 4-Amino-5-hydroxymethyl-2-methylpyrimidine. 4-Amino-5-aminomethyl-2-methylpyrimidine + H2O <=> 4-Amino-5-hydroxymethyl-2-methylpyrimidine + Ammonia (R09993, EC 3.5.99.2). Catalysed by thiaminase (transcriptional activator TenA): SSP0789.
* Thymine <=> Thymidine. Thymidine + Orthophosphate <=> Thymine + 2-Deoxy-D-ribose 1-phosphate (R01570, EC 2.4.2.2). Catalysed by pyrimidine-nucleoside phosphorylase: SSP0748.
* Thymidine <=> dTMP. ATP + Thymidine <=> ADP + dTMP (R01567, EC 2.7.1.21). Catalysed by thymidine kinase: SSP0765.
* 3-Hydroxypimeloyl-CoA <=> 3-Oxopimeloyl-CoA. 3-Hydroxypimeloyl-CoA + NAD+ <=> 3-Oxopimeloyl-CoA + NADH + H+ (R05305, EC 1.1.1.35). Catalysed by 3-hydroxyacyl-CoA dehydrogenase: SSP2424.
* 3-Oxopimeloyl-CoA <=> Glutaryl-CoA. 3-Oxopimeloyl-CoA + CoA <=> Glutaryl-CoA + Acetyl-CoA (R05586, EC 2.3.1.16). Catalysed by acetyl-CoA acyltransferase: SSP2423.
* Biotin <=> Biotinyl-5'-AMP. ATP + Biotin <=> Diphosphate + Biotinyl-5'-AMP (R01074, EC 6.3.4.15). Catalysed by BirA family transcriptional regulator, biotin operon repressor / biotin---[acetyl-CoA-carboxylase] ligase: SSP1288.
* Biotinyl-5'-AMP <=> Holo-[carboxylase]. Biotinyl-5'-AMP + Apo-[carboxylase] <=> AMP + Holo-[carboxylase] (R05145, EC 6.3.4.15). Catalysed by BirA family transcriptional regulator, biotin operon repressor / biotin---[acetyl-CoA-carboxylase] ligase: SSP1288.
* Urea <=> HCO3-. Urea + 2 H2O <=> HCO3- + 2 Ammonia (R13420, EC 3.5.1.5). Catalysed by urease subunit alpha: SSP0263; urease subunit beta: SSP0264; urease subunit gamma: SSP0265.
* Maltose <=> D-Glucose. Maltose + H2O <=> 2 D-Glucose (R00028, EC 3.2.1.20). Catalysed by alpha-glucosidase: SSP1246.
* Tetrahydrobiopterin <=> 7,8-Dihydrobiopterin. Tetrahydrobiopterin + NADP+ <=> 7,8-Dihydrobiopterin + NADPH + H+ (R11765, EC 1.5.1.3). Catalysed by dihydrofolate reductase: SSP1313.
* N-Acetylneuraminate <=> N-Acetyl-D-mannosamine. N-Acetylneuraminate <=> N-Acetyl-D-mannosamine + Pyruvate (R01811, EC 4.1.3.3). Catalysed by N-acetylneuraminate lyase: SSP0375.
* Reduced FMN <=> FMN. Reduced FMN + NADP+ <=> FMN + NADPH + H+ (R05706, EC 1.5.1.38). Catalysed by FMN reductase: SSP0226; FMN reductase (NADPH): SSP2331.
* L-Ribulose 5-phosphate <=> L-Ribulose. ATP + L-Ribulose <=> ADP + L-Ribulose 5-phosphate (R02439, EC 2.7.1.16). Catalysed by L-ribulokinase: SSP0563, SSP2178.
* S-(Hydroxymethyl)glutathione <=> S-Formylglutathione. S-(Hydroxymethyl)glutathione + NAD+ <=> S-Formylglutathione + NADH + H+ (R06983, EC 1.1.1.284). Catalysed by S-(hydroxymethyl)glutathione dehydrogenase / alcohol dehydrogenase: SSP1623.
* Molybdoenzyme molybdenum cofactor <=> Guanylyl molybdenum cofactor. Molybdoenzyme molybdenum cofactor + GTP <=> Guanylyl molybdenum cofactor + Diphosphate (R11581, EC 2.7.7.77). Catalysed by molybdenum cofactor guanylyltransferase: SSP0644.
* 5-Oxoproline <=> L-Glutamate. ATP + 5-Oxoproline + 2 H2O <=> ADP + Orthophosphate + L-Glutamate (R00251, EC 3.5.2.9). Catalysed by 5-oxoprolinase (ATP-hydrolysing) subunit A: SSP1157.
* Propanoate <=> Propanoyl-CoA. ATP + Propanoate + CoA <=> AMP + Diphosphate + Propanoyl-CoA (R00925, EC 6.2.1.1). Catalysed by acetyl-CoA synthetase: SSP1030, SSP2389.
* Propanoate <=> Propanoyl-CoA. Acetyl-CoA + Propanoate <=> Acetate + Propanoyl-CoA (R00928, EC 2.8.3.1). Catalysed by propionate CoA-transferase: SSP2427.
* Propanoate <=> Propanoyl phosphate. ATP + Propanoate <=> ADP + Propanoyl phosphate (R01353, EC 2.7.2.1). Catalysed by acetate kinase: SSP1054.
* D-Tagatose 6-phosphate <=> D-Tagatose 1,6-bisphosphate. D-Tagatose 6-phosphate + ATP <=> D-Tagatose 1,6-bisphosphate + ADP (R03236, EC 2.7.1.11). Catalysed by 6-phosphofructokinase 1: SSP1068.
* D-Tagatose 6-phosphate <=> D-Tagatose 1,6-bisphosphate. CTP + D-Tagatose 6-phosphate <=> CDP + D-Tagatose 1,6-bisphosphate (R03237, EC 2.7.1.11). Catalysed by 6-phosphofructokinase 1: SSP1068.
* D-Tagatose 6-phosphate <=> D-Tagatose 1,6-bisphosphate. UTP + D-Tagatose 6-phosphate <=> UDP + D-Tagatose 1,6-bisphosphate (R03238, EC 2.7.1.11). Catalysed by 6-phosphofructokinase 1: SSP1068.
* D-Tagatose 6-phosphate <=> D-Tagatose 1,6-bisphosphate. ITP + D-Tagatose 6-phosphate <=> IDP + D-Tagatose 1,6-bisphosphate (R03239, EC 2.7.1.11). Catalysed by 6-phosphofructokinase 1: SSP1068.
* myo-Inositol 4-phosphate <=> myo-Inositol. myo-Inositol 4-phosphate + H2O <=> myo-Inositol + Orthophosphate (R01186, EC 3.1.3.25). Catalysed by myo-inositol-1(or 4)-monophosphatase: SSP0599, SSP1682.
* Glycerone <=> Glycerone phosphate. Phosphoenolpyruvate + Glycerone <=> Pyruvate + Glycerone phosphate (R01012, EC 2.7.1.121). Catalysed by phosphoenolpyruvate---glycerone phosphotransferase subunit DhaK: SSP0525, SSP2070; phosphoenolpyruvate---glycerone phosphotransferase subunit DhaL: SSP0526, SSP2069; phosphoenolpyruvate---glycerone phosphotransferase subunit DhaM: SSP2068.
* 4-Aminobutyraldehyde <=> 4-Aminobutanoate. 4-Aminobutyraldehyde + NADP+ + H2O <=> 4-Aminobutanoate + NADPH + H+ (R01986, EC 1.2.1.3). Catalysed by aldehyde dehydrogenase (NAD+): SSP0762.
* 4-Aminobutyraldehyde <=> 4-Aminobutanoate. 4-Aminobutyraldehyde + NAD+ + H2O <=> 4-Aminobutanoate + NADH + H+ (R02549, EC 1.2.1.3). Catalysed by aldehyde dehydrogenase (NAD+): SSP0762.
* Putrescine <=> N-Acetylputrescine. Acetyl-CoA + Putrescine <=> CoA + N-Acetylputrescine (R01154, EC 2.3.1.57). Catalysed by diamine N-acetyltransferase: SSP1043.
